Valine, leucine and isoleucine biosynthesis in Chroococcidiopsis thermalis PCC 7203
Subsystem of Path2Models BMID000000142554, a genome-scale metabolic model of Chroococcidiopsis thermalis PCC 7203. It holds 24 reactions and 15 genes.
The model assigns no subsystems; reactions are grouped by the KEGG pathway of their KEGG reaction, so a group may be only a fragment of its pathway. Arrows are two-way because the pipeline did not curate directions.

1. R03898 (MNXR15483_i), EC 4.2.1.35
   H2O + citraconate(2-) ⇌ D-erythro-3-methylmalate(2-)  (intracellular)
   Genes: Chro_2103 or Chro_4502

2. (2R,3S)-3-methylmalate:NAD+ oxidoreductase (MNXR14719_i), EC 1.1.1.85, 1.1.1.n5
   NADH(2-) + CO(2) + 2-oxobutanoate ⇌ D-erythro-3-methylmalate(2-) + NAD(+)  (intracellular)
   Genes: Chro_0434

3. L-leucine:NAD+ oxidoreductase (deaminating) (MNXR5732_i), EC 1.4.1.9
   H(+) + NADH(2-) + NH4(+) + 4-methyl-2-oxopentanoate ⇌ L-leucine zwitterion + H2O + NAD(+)  (intracellular)
   Genes: Chro_3118 or Chro_0093

4. L-Leucine:2-oxoglutarate aminotransferase (MNXR31792_i), EC 2.6.1.42, 2.6.1.6, 2.6.1.67
   4-methyl-2-oxopentanoate + L-glutamate ⇌ L-leucine zwitterion + 2-oxoglutarate  (intracellular)
   Genes: Chro_0093 or Chro_3118

5. L-Valine:2-oxoglutarate aminotransferase (MNXR32586_i), EC 2.6.1.42, 2.6.1.6
   3-methyl-2-oxobutanoate + L-glutamate ⇌ L-valine zwitterion + 2-oxoglutarate  (intracellular)
   Genes: Chro_0093 or Chro_1509 or Chro_3118

6. L-Isoleucine:2-oxoglutarate aminotransferase (MNXR31743_i), EC 2.6.1.42, 2.6.1.67
   2-oxoglutarate + L-isoleucine zwitterion ⇌ (S)-3-methyl-2-oxovalerate + L-glutamate  (intracellular)
   Genes: Chro_0093 or Chro_3118

7. (R)-2,3-Dihydroxy-3-methylpentanoate hydro-lyase (MNXR1536_i), EC 4.2.1.9
   H2O + (S)-3-methyl-2-oxovalerate ⇌ (2R,3R)-2,3-dihydroxy-3-methylpentanoate  (intracellular)
   Genes: Chro_4183

8. (R)-2,3-Dihydroxy-3-methylpentanoate:NADP+ oxidoreductase (isomerizing) (MNXR15892_i), EC 1.1.1.86
   H(+) + (R)-3-hydroxy-3-methyl-2-oxopentanoate + NADPH ⇌ (2R,3R)-2,3-dihydroxy-3-methylpentanoate + NADP(+)  (intracellular)
   Genes: Chro_5294

9. (R)-2,3-Dihydroxy-3-methylbutanoate:NADP+ oxidoreductase (isomerizing) (MNXR15675_i), EC 1.1.1.86
   H(+) + 3-hydroxy-3-methyl-2-oxobutanoate + NADPH ⇌ NADP(+) + 2,3-dihydroxy-3-methylbutanoate  (intracellular)
   Genes: Chro_5294

10. 2,3-Dihydroxy-3-methylbutanoate hydro-lyase (MNXR1535_i), EC 4.2.1.9
   2,3-dihydroxy-3-methylbutanoate ⇌ H2O + 3-methyl-2-oxobutanoate  (intracellular)
   Genes: Chro_4183

11. acetyl-CoA:3-methyl-2-oxobutanoate C-acetyltransferase (thioester-hydrolysing, carboxymethyl-forming) (MNXR3135_i), EC 2.3.3.13, 4.1.3.12
   H2O + acetyl-CoA(4-) + 3-methyl-2-oxobutanoate ⇌ H(+) + CoA + (2S)-2-isopropylmalate(2-)  (intracellular)
   Genes: Chro_3993 or Chro_4179

12. 2-Isopropylmalate hydro-lyase (MNXR3134_i), EC 4.2.1.33
   (2S)-2-isopropylmalate(2-) ⇌ 2-isopropylmaleate(2-) + H2O  (intracellular)
   Genes: Chro_2103 or Chro_4502

13. 3-Isopropylmalate hydro-lyase (MNXR3133_i), EC 4.2.1.33
   (2R,3S)-3-isopropylmalate(2-) ⇌ 2-isopropylmaleate(2-) + H2O  (intracellular)
   Genes: Chro_2103 or Chro_4502

14. L-Valine:pyruvate aminotransferase (MNXR5342_i), EC 2.6.1.66
   3-methyl-2-oxobutanoate + L-alanine zwitterion ⇌ L-valine zwitterion + pyruvate  (intracellular)
   Genes: Chro_1509 or Chro_0093 or Chro_3118

15. pyruvate:2-oxobutanoate acetaldehydetransferase (decarboxylating) (MNXR385_i), EC 2.2.1.6, 4.1.3.18
   H(+) + 2-oxobutanoate + pyruvate ⇌ (S)-2-hydroxy-2-ethyl-3-oxobutanoate + CO(2)  (intracellular)
   Genes: Chro_1898 or Chro_2326 or Chro_4779

16. (S)-2-Aceto-2-hydroxybutanoate:NADP+ oxidoreductase (isomerizing) (MNXR15893_i), EC 1.1.1.86, 5.4.99.3
   (S)-2-hydroxy-2-ethyl-3-oxobutanoate ⇌ (R)-3-hydroxy-3-methyl-2-oxopentanoate  (intracellular)
   Genes: Chro_5294

17. pyruvate:pyruvate acetaldehydetransferase (decarboxylating) (MNXR392_i), EC 2.2.1.6, 4.1.3.18
   H(+) + 2 pyruvate ⇌ CO(2) + 2-acetyllactate  (intracellular)
   Genes: Chro_1898 or Chro_2326 or Chro_4779

18. 2-Acetolactate methylmutase (MNXR6714_i), EC 1.1.1.86, 5.4.99.3
   3-hydroxy-3-methyl-2-oxobutanoate ⇌ 2-acetyllactate  (intracellular)
   Genes: Chro_5294

19. R01652 (MNXR3962_i), EC 1.1.1.85
   H(+) + (2S)-2-isopropyl-3-oxosuccinate(2-) ⇌ CO(2) + 4-methyl-2-oxopentanoate  (intracellular)
   Genes: Chro_0434

20. L-Valine:NAD+ oxidoreductase(deaminating) (MNXR14818_i), EC 1.4.1.23, 1.4.1.9
   H(+) + NADH(2-) + NH4(+) + 3-methyl-2-oxobutanoate ⇌ L-valine zwitterion + H2O + NAD(+)  (intracellular)
   Genes: Chro_3118 or Chro_0093 or Chro_1509

21. 3-Isopropylmalate:NAD+ oxidoreductase (MNXR3132_i), EC 1.1.1.85
   H(+) + NADH(2-) + (2S)-2-isopropyl-3-oxosuccinate(2-) ⇌ NAD(+) + (2R,3S)-3-isopropylmalate(2-)  (intracellular)
   Genes: Chro_0434

22. L-Isoleucine:NAD+ oxidoreductase(deaminating) (MNXR14982_i), EC 1.4.1.9
   H2O + L-isoleucine zwitterion + NAD(+) ⇌ H(+) + NADH(2-) + NH4(+) + (S)-3-methyl-2-oxovalerate  (intracellular)
   Genes: Chro_3118 or Chro_0093

23. L-threonine ammonia-lyase (2-oxobutanoate-forming) (MNXR5058_i), EC 4.3.1.19
   NH4(+) + 2-oxobutanoate ⇌ L-threonine zwitterion  (intracellular)
   Genes: Chro_1364 or Chro_4020

24. (R)-2-Methylmalate hydro-lyase (MNXR7636_i), EC 4.2.1.35
   H2O + citraconate(2-) ⇌ D-citramalate(2-)  (intracellular)
   Genes: Chro_2103 or Chro_4502

Genes: Chro_1364, Chro_4020, Chro_3118, Chro_0093, Chro_1509, Chro_2103, Chro_4502, Chro_0434, Chro_5294, Chro_3993, Chro_4179, Chro_4183, Chro_1898, Chro_2326, Chro_4779